Cardiolipin Biosynthesis CL(14:0/18:0/14:0/16:1(9Z)) (SMP0200515)

Organism: Homo sapiens
Category: Metabolic

Summary:
Cardiolipin (CL) is an important component of the inner mitochondrial membrane where it constitutes about 20% of the total lipid composition. It is essential for the optimal function of numerous enzymes that are involved in mitochondrial energy metabolism (Wikipedia). Cardiolipin biosynthesis occurs mainly in the mitochondria, but there also exists an alternative synthesis route for CDP-diacylglycerol that takes place in the endoplasmic reticulum. This second route may supplement this pathway. All membrane-localized enzymes are coloured dark green in the image. First, dihydroxyacetone phosphate (or glycerone phosphate) from glycolysis is used by the cytosolic enzyme glycerol-3-phosphate dehydrogenase [NAD(+)] to synthesize sn-glycerol 3-phosphate. Second, the mitochondrial outer membrane enzyme glycerol-3-phosphate acyltransferase esterifies an acyl-group to the sn-1 position of sn-glycerol 3-phosphate to form 1-acyl-sn-glycerol 3-phosphate (lysophosphatidic acid or LPA). Third, the enzyme 1-acyl-sn-glycerol-3-phosphate acyltransferase converts LPA into phosphatidic acid (PA or 1,2-diacyl-sn-glycerol 3-phosphate) by esterifying an acyl-group to the sn-2 position of the glycerol backbone. PA is then transferred to the inner mitochondrial membrane to continue cardiolipin synthesis. Fourth, magnesium-dependent phosphatidate cytidylyltransferase catalyzes the conversion of PA into CDP-diacylglycerol. Fifth, CDP-diacylglycerol--glycerol-3-phosphate 3-phosphatidyltransferase synthesizes phosphatidylglycerophosphate (PGP). Sixth, phosphatidylglycerophosphatase and protein-tyrosine phosphatase dephosphorylates PGP to form phosphatidylglycerol (PG). Last, cardiolipin synthase catalyzes the synthesis of cardiolipin by transferring a phosphatidyl group from a second CDP-diacylglycerol to PG. It requires a divalent metal cation cofactor.

Reactions among these elements:
1. Dihydroxyacetone phosphate + NADH => Glycerol 3-phosphate + NAD; catalyst: Glycerol-3-phosphate dehydrogenase [NAD(+)], cytoplasmic (GPD1)
2. CDP-DG(14:0/18:0) + Glycerol 3-phosphate => PGP(14:0/18:0) + Cytidine monophosphate; catalyst: CDP-diacylglycerol--glycerol-3-phosphate 3-phosphatidyltransferase, mitochondrial
3. Tetradecanoyl-CoA  + Glycerol 3-phosphate => Coenzyme A + LysoPA(14:0/0:0); catalyst: Glycerol-3-phosphate acyltransferase (GPAM), glycerol-3-phosphate acyltransferase
4. LysoPA(14:0/0:0) + Stearoyl-CoA => Coenzyme A + PA(14:0/18:0); catalyst: 1-Acyl-sn-glycerol-3-phosphate acyltransferase epsilon

Proteins:
Glycerol-3-phosphate dehydrogenase [NAD(+)], cytoplasmic (GPD1, P21695); 1-Acyl-sn-glycerol-3-phosphate acyltransferase epsilon (AGPAT5, Q9NUQ2); Phosphatidate cytidylyltransferase 2 (CDS2, O95674); CDP-diacylglycerol--glycerol-3-phosphate 3-phosphatidyltransferase, mitochondrial (PGS1, Q32NB8); Phosphatidylglycerophosphatase and protein-tyrosine phosphatase 1 (PTPMT1, Q8WUK0); Cardiolipin synthase (CRLS1, Q9UJA2); Glycerol-3-phosphate acyltransferase

Genes in the diagram:
GPAM

Metabolites:
CDP-DG(14:0/16:1(9Z)); CDP-DG(14:0/18:0); Coenzyme A; Cytidine monophosphate; Cytidine triphosphate; Dihydroxyacetone phosphate; Glycerol 3-phosphate; Hydrogen Ion; LysoPA(14:0/0:0); NAD; NADH; PA(14:0/18:0); PG(16:0/16:0); PGP(14:0/18:0); Phosphate; Pyrophosphate; Stearoyl-CoA; Tetradecanoyl-CoA ; Water

References:
PMID 16678169, PMID 21173190, PMID 22409430, PMID 18238778, PMID 24549054, PMID 7772607, PMID 14702039, PMID 17974005